# De Novo Triacylglycerol Biosynthesis TG(22:1(13Z)/22:6(4Z,7Z,10Z,13Z,16Z,19Z)/18:3(6Z,9Z,12Z)) (SMP0023766, PW024641)

Organism: Homo sapiens
Category: Metabolite Pathway / Metabolic

## Description
A triglyceride (TG, triacylglycerol, TAG, or triacylglyceride) is an ester derived from glycerol and three fatty acids. Triglycerides are the main constituents of body fat in humans and other animals, as well as vegetable fat. They are also present in the blood to enable the bidirectional transference of adipose fat and blood glucose from the liver, and are a major component of human skin oils. (Wikipedia) De novo biosynthesis of triglycerides is also known as the phosphatidic acid pathway, and it is mainly associated with the liver and adipose tissue. All membrane-localized enzymes are coloured dark green in the image. First, dihydroxyacetone phosphate (or glycerone phosphate) from glycolysis is used by the cytosolic enzyme glycerol-3-phosphate dehydrogenase [NAD(+)] to synthesize sn-glycerol 3-phosphate. Second, the mitochondrial outer membrane enzyme glycerol-3-phosphate acyltransferase esterifies an acyl-group to the sn-1 position of sn-glycerol 3-phosphate to form 1-acyl-sn-glycerol 3-phosphate (lysophosphatidic acid or LPA). The next three steps are localized to the endoplasmic reticulum membrane. The enzyme 1-acyl-sn-glycerol-3-phosphate acyltransferase converts LPA into phosphatidic acid (1,2-diacyl-sn-glycerol 3-phosphate) by esterifying an acyl-group to the sn-2 position of the glycerol backbone. Next, magnesium-dependent phosphatidate phosphatase catalyzes the conversion of phosphatidic acid into diacylglycerol. Last, the enzyme diacylglycerol O-acyltransferase synthesizes triacylglycerol from diacylglycerol and a fatty acyl-CoA.

## Reactions and transport
1. NADH + Dihydroxyacetone phosphate + Hydrogen Ion => NAD + Glycerol 3-phosphate; catalysed by Glycerol-3-phosphate dehydrogenase [NAD(+)], cytoplasmic (GPD1)
2. Glycerol 3-phosphate + Erucoyl-CoA => Coenzyme A + LPA(22:1(13Z)/0:0); catalysed by Glycerol-3-phosphate acyltransferase 1, mitochondrial (GPAM)
3. LPA(22:1(13Z)/0:0) + Docosahexaenoyl-CoA => Coenzyme A + PA(22:1(13Z)/22:6(4Z,7Z,10Z,13Z,16Z,19Z)); catalysed by 1-acyl-sn-glycerol-3-phosphate acyltransferase alpha (AGPAT1)
4. Water + PA(22:1(13Z)/22:6(4Z,7Z,10Z,13Z,16Z,19Z)) => DG(22:1(13Z)/22:6(4Z,7Z,10Z,13Z,16Z,19Z)/0:0) + Phosphate; catalysed by Phosphatidate phosphatase LPIN1 (LPIN1)
5. DG(22:1(13Z)/22:6(4Z,7Z,10Z,13Z,16Z,19Z)/0:0) + gamma-Linolenoyl-CoA => Coenzyme A + TG(22:1(13Z)/22:6(4Z,7Z,10Z,13Z,16Z,19Z)/18:3(6Z,9Z,12Z)); catalysed by Diacylglycerol O-acyltransferase 1 (DGAT1)

## Linked pathways
Glycolysis via Dihydroxyacetone phosphate

## Proteins
Glycerol-3-phosphate acyltransferase 1, mitochondrial (GPAM, Q9HCL2); Glycerol-3-phosphate dehydrogenase [NAD(+)], cytoplasmic (GPD1, P21695); 1-acyl-sn-glycerol-3-phosphate acyltransferase alpha (AGPAT1, Q99943); Diacylglycerol O-acyltransferase 1 (DGAT1, O75907); Phosphatidate phosphatase LPIN1 (LPIN1, Q14693)

## Metabolites
Coenzyme A; DG(22:1(13Z)/22:6(4Z,7Z,10Z,13Z,16Z,19Z)/0:0); Dihydroxyacetone phosphate; Docosahexaenoyl-CoA; Erucoyl-CoA; Glycerol 3-phosphate; Hydrogen Ion; LPA(22:1(13Z)/0:0); NAD; NADH; PA(22:1(13Z)/22:6(4Z,7Z,10Z,13Z,16Z,19Z)); Phosphate; TG(22:1(13Z)/22:6(4Z,7Z,10Z,13Z,16Z,19Z)/18:3(6Z,9Z,12Z)); Water; gamma-Linolenoyl-CoA

## References
PMID 18238778, PMID 21873652, PMID 16214399, PMID 8944226, PMID 24549054, PMID 7772607, PMID 14702039, PMID 17974005